pMeOH (Rodri-rf/Metabolic_engineering_weird_tests): type IV lipoteichoic acid biosynthesis (S. pneumoniae)
Organism: Escherichia coli str. K-12 substr. MG1655
1 reaction.
The model file names no subsystems; reactions are grouped by the subsystem or pathway that their identifiers have in BiGG, VMH, KEGG or MetaCyc, so a group may be only a fragment of its pathway.

Boundary reactions, extracellular space, leaves the system: Choline.